# Sphingolipid metabolism - Limosilactobacillus reuteri TD1
KEGG pathway lrr00600
Organism: Limosilactobacillus reuteri TD1 (Prokaryotes > Bacteria > Bacilli > Limosilactobacillus)
Projected from a reference pathway through KEGG orthologs, so not all of it need apply to this organism.
Class: Metabolism > Lipid metabolism

[Reactions]
Digalactosylceramide => Galactosylceramide. Digalactosylceramide + H2O <=> Galactosylceramide + D-Galactose (R04019, EC 3.2.1.22). Catalysed by alpha-galactosidase: N134_04935.
Lactosylceramide => Glucosylceramide. Lactosylceramide + H2O <=> Glucosylceramide + D-Galactose (R03355, EC 3.2.1.23). Catalysed by beta-galactosidase: N134_01525, N134_01530.
alpha-D-Galactosyl-(1->4)-beta-D-galactosyl-(1->4)-beta-D-glucosyl-(1<->1)-ceramide => Lactosylceramide. alpha-D-Galactosyl-(1->4)-beta-D-galactosyl-(1->4)-beta-D-glucosyl-(1<->1)-ceramide + H2O <=> D-Galactose + Lactosylceramide (R03618, EC 3.2.1.22). Catalysed by alpha-galactosidase: N134_04935.
